De Novo Triacylglycerol Biosynthesis TG(a-21:0/13:0/i-15:0) (SMP0110403, PW111446)

Organism: Bos taurus
Category: Metabolic

Reactions and transport:
1. NADH + Dihydroxyacetone phosphate + Hydrogen Ion => NAD + Glycerol 3-phosphate; catalyst: Glycerol-3-phosphate dehydrogenase [NAD(+)], cytoplasmic (GPD1)
2. Anteisoheneicosanoyl-CoA + Glycerol 3-phosphate => Coenzyme A + LPA(a-21:0/0:0); catalyst: Dihydroxyacetone phosphate acyltransferase (GNPAT)
3. Transport: LPA(a-21:0/0:0) [Mitochondrial Outer Membrane] => LPA(a-21:0/0:0) [Endoplasmic Reticulum Membrane]
4. Tridecanoyl-CoA + LPA(a-21:0/0:0) => Coenzyme A + PA(a-21:0/13:0); catalyst: 1-acyl-sn-glycerol-3-phosphate acyltransferase alpha (AGPAT1)
5. PA(a-21:0/13:0) + Water => DG(a-21:0/13:0/0:0) + Phosphate; catalyst: Lipin 1 (LPIN1)
6. DG(a-21:0/13:0/0:0) + Isopentadecanoyl-CoA => Coenzyme A + TG(a-21:0/13:0/i-15:0); catalyst: Diacylglycerol O-acyltransferase 1 (DGAT1)

Linked pathways:
Glycolysis via Dihydroxyacetone phosphate

Proteins:
Glycerol-3-phosphate dehydrogenase [NAD(+)], cytoplasmic (GPD1, Q5EA88); Dihydroxyacetone phosphate acyltransferase (GNPAT, A4IF87); Lipin 1 (LPIN1, E1BPE8); Diacylglycerol O-acyltransferase 1 (DGAT1, Q8MK44); 1-acyl-sn-glycerol-3-phosphate acyltransferase alpha (AGPAT1, Q95JH2)

Metabolites:
Anteisoheneicosanoyl-CoA; Coenzyme A; DG(a-21:0/13:0/0:0); Dihydroxyacetone phosphate; Glycerol 3-phosphate; Hydrogen Ion; Isopentadecanoyl-CoA; LPA(a-21:0/0:0); NAD; NADH; PA(a-21:0/13:0); Phosphate; TG(a-21:0/13:0/i-15:0); Tridecanoyl-CoA; Water

Description:
A triglyceride (TG, triacylglycerol, TAG, or triacylglyceride) is an ester derived from glycerol and three fatty acids. Triglycerides are the main constituents of body fat in humans and other animals, as well as vegetable fat. They are also present in the blood to enable the bidirectional transference of adipose fat and blood glucose from the liver, and are a major component of human skin oils (Wikipedia). De novo biosynthesis of triglycerides is also known as the phosphatidic acid pathway, and it is mainly associated with the liver and adipose tissue. All membrane-localized enzymes are coloured dark green in the image. First, dihydroxyacetone phosphate (or glycerone phosphate) from glycolysis is used by the cytosolic enzyme glycerol-3-phosphate dehydrogenase [NAD(+)] to synthesize sn-glycerol 3-phosphate. Second, the mitochondrial outer membrane enzyme glycerol-3-phosphate acyltransferase esterifies an acyl-group to the sn-1 position of sn-glycerol 3-phosphate to form 1-acyl-sn-glycerol 3-phosphate (lysophosphatidic acid or LPA). The next three steps are localized to the endoplasmic reticulum membrane. The enzyme 1-acyl-sn-glycerol-3-phosphate acyltransferase converts LPA into phosphatidic acid (1,2-diacyl-sn-glycerol 3-phosphate) by esterifying an acyl-group to the sn-2 position of the glycerol backbone. Next, magnesium-dependent phosphatidate phosphatase catalyzes the conversion of phosphatidic acid into diacylglycerol. Last, the enzyme diacylglycerol O-acyltransferase synthesizes triacylglycerol from diacylglycerol and a fatty acyl-CoA.